34073.0 (lanl/friendlyNets): Fatty Acid Degradation
Organism: Variovorax paradoxus
12 reactions and 66 genes.
The model file names no subsystems; reactions are grouped by the subsystem or pathway that their identifiers have in BiGG, VMH, KEGG or MetaCyc, so a group may be only a fragment of its pathway.

1. Octanoyl-CoA:oxygen 2-oxidoreductase (rxn02679_c0), EC 1.3.3.6, 1.3.99.-, 1.3.99.13
   Octanoyl-CoA + FAD + H+ ⇌ (2E)-Octenoyl-CoA + FADH2  (cytosol)
   Genes: UKI06977.1 or UKI07873.1 or UKI07826.1 or UKI06549.1 or UKI04987.1 or UKI05388.1 or UKI06951.1 or UKI11494.1 or UKI08875.1 or UKI08032.1 or UKI07361.1 or UKI10267.1 or UKI05271.1 or UKI07250.1 or UKI06882.1 or UKI07585.1 or UKI09084.1 or UKI06886.1 or UKI09557.1 or UKI10122.1 or UKI10083.1

2. (S)-3-Hydroxybutanoyl-CoA:NAD+ oxidoreductase (rxn01451_c0), EC 1.1.1.211, 1.1.1.35
   NAD + (S)-3-Hydroxybutyryl-CoA ⇌ NADH + H+ + Acetoacetyl-CoA  (cytosol)
   Genes: UKI09559.1 or UKI11498.1 or UKI04996.1 or UKI10319.1 or UKI08489.1 or UKI09523.1 or UKI07212.1 or UKI09234.1 or UKI10705.1 or UKI11498.1 or UKI06855.1 or UKI08120.1 or UKI08736.1 or UKI09530.1 or UKI11409.1 or UKI07360.1 or UKI05746.1 or UKI08695.1 or UKI10080.1 or UKI08486.1 or UKI11497.1 or UKI05705.1 or UKI05087.1 or UKI09559.1 or UKI06705.1 or UKI09555.1 or UKI04996.1 or UKI11009.1 or UKI08139.1 or UKI05762.1 or UKI06018.1 or UKI11846.1 or UKI08735.1

3. Acetyl-CoA:acetyl-CoA C-acetyltransferase (rxn00178_c0), EC 2.3.1.9
   2 Acetyl-CoA ⇌ CoA + Acetoacetyl-CoA  (cytosol)
   Genes: UKI06876.1 or UKI08700.1 or UKI06357.1 or UKI04994.1 or UKI06979.1 or UKI09235.1 or UKI09558.1 or UKI05850.1 or UKI11008.1 or UKI05709.1 or UKI06876.1 or UKI08700.1 or UKI06017.1 or UKI04994.1 or UKI06754.1 or UKI09235.1 or UKI05499.1 or UKI09558.1 or UKI05850.1 or UKI11008.1

4. Lauroyl-CoA:(acceptor) 2,3-oxidoreductase (rxn02720_c0), EC 1.3.3.6, 1.3.99.-, 1.3.99.13
   FAD + H+ + Lauroyl-CoA ⇌ (2E)-Dodecenoyl-CoA + FADH2  (cytosol)
   Genes: UKI06977.1 or UKI07873.1 or UKI07826.1 or UKI06549.1 or UKI04987.1 or UKI05388.1 or UKI06951.1 or UKI11494.1 or UKI08875.1 or UKI08032.1 or UKI07361.1 or UKI10267.1 or UKI05271.1 or UKI07250.1 or UKI06882.1 or UKI07585.1 or UKI09084.1 or UKI06886.1 or UKI09557.1 or UKI10122.1 or UKI10083.1

5. Decanoyl-CoA:(acceptor) 2,3-oxidoreductase (rxn03253_c0), EC 1.3.3.6, 1.3.99.-, 1.3.99.13
   Decanoyl-CoA + FAD + H+ ⇌ FADH2 + (2E)-Decenoyl-CoA  (cytosol)
   Genes: UKI06977.1 or UKI07873.1 or UKI07826.1 or UKI06549.1 or UKI04987.1 or UKI05388.1 or UKI06951.1 or UKI11494.1 or UKI08875.1 or UKI08032.1 or UKI07361.1 or UKI10267.1 or UKI05271.1 or UKI07250.1 or UKI06882.1 or UKI07585.1 or UKI09084.1 or UKI06886.1 or UKI09557.1 or UKI10122.1 or UKI10083.1

6. Glutaryl-CoA:(acceptor) 2,3-oxidoreductase (decarboxylating) (rxn01802_c0), EC 1.3.99.7
   Glutaryl-CoA + FAD + H+ → Crotonyl-CoA + CO2 + FADH2  (cytosol)
   Genes: UKI07826.1 or UKI06549.1 or UKI04987.1 or UKI05388.1 or UKI06951.1 or UKI11494.1 or UKI08875.1 or UKI08032.1 or UKI07361.1 or UKI10267.1 or UKI05271.1 or UKI07250.1 or UKI06882.1 or UKI07585.1 or UKI09084.1 or UKI08538.1

7. Butanoyl-CoA:oxygen 2-oxidoreductase (rxn00872_c0), EC 1.3.3.6, 1.3.8.1, 1.3.99.-
   Crotonyl-CoA + FADH2 → Butyryl-CoA + FAD + H+  (cytosol)
   Genes: UKI11005.1 or UKI06977.1 or UKI07873.1 or UKI07826.1 or UKI06549.1 or UKI04987.1 or UKI05388.1 or UKI06951.1 or UKI11494.1 or UKI08875.1 or UKI08032.1 or UKI07361.1 or UKI10267.1 or UKI05271.1 or UKI07250.1 or UKI06882.1 or UKI07585.1 or UKI09084.1

8. (S)-3-Hydroxybutanoyl-CoA hydro-lyase (rxn02167_c0), EC 4.2.1.-, 4.2.1.17, 4.2.1.55
   (S)-3-Hydroxybutyryl-CoA ⇌ H2O + Crotonyl-CoA  (cytosol)
   Genes: UKI07212.1 or UKI09234.1 or UKI10705.1 or UKI11498.1 or UKI06855.1 or UKI08120.1 or UKI08736.1 or UKI09530.1 or UKI11409.1 or UKI07360.1 or UKI05746.1 or UKI08695.1 or UKI10080.1 or UKI08486.1 or UKI11497.1 or UKI05705.1 or UKI05087.1 or UKI09559.1 or UKI06705.1 or UKI09555.1 or UKI04996.1 or UKI11009.1 or UKI08139.1 or UKI05762.1 or UKI06018.1 or UKI11846.1 or UKI08735.1

9. Tetradecanoyl-CoA:(acceptor) 2,3-oxidoreductase (rxn02803_c0), EC 1.3.3.6, 1.3.99.-, 1.3.99.13
   FAD + H+ + Myristoyl-CoA ⇌ (2E)-Tetradecenoyl-CoA + FADH2  (cytosol)
   Genes: UKI07826.1 or UKI06549.1 or UKI04987.1 or UKI05388.1 or UKI06951.1 or UKI11494.1 or UKI08875.1 or UKI08032.1 or UKI07361.1 or UKI10267.1 or UKI05271.1 or UKI07250.1 or UKI06882.1 or UKI07585.1 or UKI09084.1 or UKI06886.1 or UKI09557.1 or UKI10122.1 or UKI10083.1

10. (S)-3-Hydroxybutanoyl-CoA 3-epimerase (rxn02345_c0), EC 5.1.2.3
   (S)-3-Hydroxybutyryl-CoA ⇌ (R)-3-Hydroxybutanoyl-CoA  (cytosol)
   Genes: UKI09559.1 or UKI04996.1

11. Palmitoyl-CoA:oxygen 2-oxidoreductase (rxn00946_c0), EC 1.3.3.6, 1.3.8.9, 1.3.99.-
   FAD + H+ + Palmitoyl-CoA ⇌ FADH2 + (2E)-Hexadecenoyl-CoA  (cytosol)
   Genes: UKI06977.1 or UKI07873.1 or UKI07826.1 or UKI06549.1 or UKI04987.1 or UKI05388.1 or UKI06951.1 or UKI11494.1 or UKI08875.1 or UKI08032.1 or UKI07361.1 or UKI10267.1 or UKI05271.1 or UKI07250.1 or UKI06882.1 or UKI07585.1 or UKI09084.1 or UKI06886.1 or UKI09557.1 or UKI10122.1 or UKI10083.1

12. Hexanoyl-CoA:(acceptor) 2,3-oxidoreductase (rxn03251_c0), EC 1.3.3.6, 1.3.8.1, 1.3.99.-
   FAD + H+ + Hexanoyl-CoA ⇌ (2E)-Hexenoyl-CoA + FADH2  (cytosol)
   Genes: UKI06977.1 or UKI07873.1 or UKI07826.1 or UKI06549.1 or UKI04987.1 or UKI05388.1 or UKI06951.1 or UKI11494.1 or UKI08875.1 or UKI08032.1 or UKI07361.1 or UKI10267.1 or UKI05271.1 or UKI07250.1 or UKI06882.1 or UKI07585.1 or UKI09084.1 or UKI06886.1 or UKI09557.1 or UKI10122.1 or UKI10083.1